AGORA2 Carnobacterium maltaromaticum DSM 20342: Cholesterol metabolism
Organism: Carnobacterium maltaromaticum DSM 20342
5 reactions and 5 genes.

reaction | equation | compartment | EC | gene rule | PMID
DMATT: Dimethylallyltranstransferase | Dimethylallyl diphosphate + Isopentenyl diphosphate -> Geranyl diphosphate + Diphosphate | cytosol | 2.5.1.1 | unknown genes and BR77_RS01035 | -
GRTT: Geranyltranstransferase | Geranyl diphosphate + Isopentenyl diphosphate -> Farnesyl diphosphate + Diphosphate | cytosol | 2.5.1.10 | unknown genes and BR77_RS01035 and unknown gene | -
FRTT: Farnesyltranstransferase | Farnesyl diphosphate + Isopentenyl diphosphate -> 2-trans,6-trans,10-trans-geranylgeranyl diphosphate(3-) + Diphosphate | cytosol | 2.5.1.29 | (BR77_RS06830 or BR77_RS11635) or BR77_RS11640 | -
FT: Farnesyltranstransferase (Trans, Trans, Cis-Geranylgeranyl Diphosphate-Generating) | Farnesyl diphosphate + Isopentenyl diphosphate -> Diphosphate + trans,trans,cis-Geranylgeranyl diphosphate | cytosol | 2.5.1.- | BR77_RS01995 | -
r0488: (R)-Mevalonate:NADP+ Oxidoreductase (Coa Acylating) | Coenzyme A + (R)-mevalonate + 2 Nicotinamide adenine dinucleotide phosphate <-> 2 proton + Hydroxymethylglutaryl-CoA + 2 Nicotinamide adenine dinucleotide phosphate - reduced | cytosol | 1.1.1.34 | - | -